TCA cycle in an organism or community that the file does not name
Subsystem of P3_G9 (Mvgnu/glyclact), a genome-scale metabolic model of an organism or community that the file does not name. It holds 4 reactions and 2 genes.
The model file names no subsystems; reactions are grouped by the subsystem or pathway that their identifiers have in BiGG, VMH, KEGG or MetaCyc, so a group may be only a fragment of its pathway.

- Fumarate + Menaquinol 6 -> Menaquinone 6 + Succinate in the cytosol. FRD5 (EC 1.3.99.1), no gene assigned.
- 2-Oxoglutarate + CoA + Oxidized ferredoxin -> H+ + CO2 + Reduced ferredoxin + Succinyl-CoA in the cytosol. 2-oxoglutarate synthase (rev) (EC 1.2.7.3), encoded by FAFGDGMC_03222.
- Dihydrolipoamide + NAD+ -> H+ + Lipoamide + NADH in the cytosol. Pyruvate dehydrogenase (dihydrolipoamide dehydrogenase) reversible (EC 1.8.1.4), encoded by FAFGDGMC_00219.
- 2-Oxoglutarate + H+ + Lipoamide <-> CO2 + S Succinyldihydrolipoamide in the cytosol. Oxoglutarate dehydrogenase (lipoamide) (EC 1.2.4.2), no gene assigned.

Genes: FAFGDGMC_03222, FAFGDGMC_00219